A KEGG organism pathway
Organism: Flavobacterium sp. CFS9 (Prokaryotes > Bacteria > Bacteroidota > Flavobacterium)
Genes are placed on KEGG's reference pathway by orthology. The organism may not use every step.
Only part of this genome's gene assignments is listed here.

## Reactions
  Daidzin => Daidzein. Daidzin + H2O <=> Daidzein + beta-D-Glucose (R13051, EC 3.2.1.21). Catalysed by beta-glucosidase: bglX_1 (CFS9_21200), bglX_2 (CFS9_32490), CFS9_33710.
  Genistin => Genistein. Genistin + H2O <=> Genistein + beta-D-Glucose (R13052, EC 3.2.1.21). Catalysed by beta-glucosidase: bglX_1, bglX_2, CFS9_33710.
  Isoquercitrin => Quercetin. Isoquercitrin + H2O <=> Quercetin + beta-D-Glucose (R13065, EC 3.2.1.21). Catalysed by beta-glucosidase: bglX_1, bglX_2, CFS9_33710.
  Naringenin 7-O-beta-D-glucoside => Naringenin. Naringenin 7-O-beta-D-glucoside + H2O <=> Naringenin + beta-D-Glucose (R13081, EC 3.2.1.21). Catalysed by beta-glucosidase: bglX_1, bglX_2, CFS9_33710.

Name of this pathway: Degradation of flavonoids - Flavobacterium sp. CFS9
KEGG pathway flq00946
Class: Metabolism > Biosynthesis of other secondary metabolites

Flavonoids are polyphenolic compounds with the C6-C3-C6 skeleton structure. Natural flavonoids, including their O-glycoside and C-glycoside forms, are synthesized as plant secondary metabolites and thus ubiquitously found in foods of plant origin. Because of the potential health benefits of dietary flavonoids, there has been much interest in characterizing the involvement of gut microbiome and identifying key metabolites and their interactions. For example, equol metabolized from soy products is known to have estrogenic activity.
